Pathway: Cobalamin transport and metabolism - Pseudomonas sp. ML2-2023-6
KEGG pathway psmz04980
Organism: Pseudomonas sp. ML2-2023-6 (Prokaryotes > Bacteria > other Gammaproteobacteria > Pseudomonas)
Derived from the reference map by orthology, which does not show that the pathway is active here.
Only part of this genome's gene assignments is listed here.
Class: Organismal Systems > Digestive system

[Genes]
  metH (V6L79_14480): 5-methyltetrahydrofolate--homocysteine methyltransferase [K00548; EC 2.1.1.13]
